One subsystem of Path2Models BMID000000140779, a genome-scale metabolic model of Shewanella halifaxensis (strain HAW-EB4): 14 reactions and 20 genes.
The model assigns no subsystems; reactions are grouped by the KEGG pathway of their KEGG reaction, so a group may be only a fragment of its pathway. Arrows are two-way because the pipeline did not curate directions.

1. UDP-N-acetylmuramoyl-L-alanyl-D-glutamyl-meso-2,6-diaminoheptanedioate:D-alanyl-D-alanine ligase(ADP-forming), EC 6.3.2.10, 6.3.2.15
   H(+) + UDP-N-acetylmuramoyl-L-alanyl-D-glutamyl-6-carboxy-L-lysyl-D-alanyl-D-alanine + ADP + phosphate <-> UDP-N-acetylmuramoyl-L-alanyl-D-gamma-glutamyl-meso-2,6-diaminoheptanedioate(4-) + ATP + D-alanyl-D-alanine  (intracellular)
   Genes: Shal_0451 or MetaCyc_GH1X_455_MONOMER

2. D-alanine:D-alanine ligase (ADP-forming), EC 6.3.2.4
   H(+) + D-alanyl-D-alanine + ADP + phosphate <-> 2 D-alanine zwitterion + ATP  (intracellular)
   Genes: Shal_1854 or MetaCyc_GH1X_1913_MONOMER

3. UDP-N-acetylmuramoyl-L-alanyl-D-glutamyl-L-lysine:alanyl-D-alanine ligase (ADP-forming), EC 6.3.2.10
   H(+) + ADP + UDP-N-acetyl-alpha-D-muramoyl-L-alanyl-gamma-D-glutamyl-L-lysyl-D-alanyl-D-alanine + phosphate <-> ATP + D-alanyl-D-alanine + UDP-N-acetylmuramoyl-L-alanyl-D-gamma-glutamyl-L-lysine(3-)  (intracellular)
   Genes: Shal_0451

4. UDP-N-acetylmuramoyl-L-alanyl-D-glutamate:(L)-meso-2,6-diaminoheptanedioate gamma-ligase (ADP-forming), EC 6.3.2.13
   H(+) + UDP-N-acetylmuramoyl-L-alanyl-D-gamma-glutamyl-meso-2,6-diaminoheptanedioate(4-) + ADP + phosphate <-> ATP + meso-2,6-diaminopimelic acid dizwitterion + UDP-N-acetylmuramoyl-L-alanyl-D-glutamate(4-)  (intracellular)
   Genes: Shal_0450 or MetaCyc_GH1X_454_MONOMER

5. UDP-N-acetylmuramoyl-L-alanine:D-glutamate ligase(ADP-forming), EC 6.3.2.9
   H(+) + ADP + phosphate + UDP-N-acetylmuramoyl-L-alanyl-D-glutamate(4-) <-> UDP-N-acetylmuramoyl-L-alaninate(3-) + ATP + D-glutamate  (intracellular)
   Genes: Shal_0453 or MetaCyc_GH1X_457_MONOMER

6. UDP-N-acetylmuramate:L-alanine ligase (ADP-forming), EC 6.3.2.8
   H(+) + UDP-N-acetylmuramoyl-L-alaninate(3-) + ADP + phosphate <-> ATP + L-alanine zwitterion + UDP-N-acetyl-alpha-D-muramate  (intracellular)
   Genes: Shal_0456 or MetaCyc_GH1X_460_MONOMER

7. UDP-N-acetylmuramate:NADP+ oxidoreductase, EC 1.1.1.158
   H(+) + NADH(2-) + UDP-N-acetyl-3-O-(1-carboxylatovinyl)-alpha-D-glucosamine <-> UDP-N-acetyl-alpha-D-muramate + NAD(+)  (intracellular)
   Genes: Shal_4151

8. UDP-N-acetylmuramate:NADP+ oxidoreductase, EC 1.1.1.158
   H(+) + UDP-N-acetyl-3-O-(1-carboxylatovinyl)-alpha-D-glucosamine + NADPH <-> NADP(+) + UDP-N-acetyl-alpha-D-muramate  (intracellular)
   Genes: Shal_4151 or MetaCyc_GH1X_4292_MONOMER

9. undecaprenyl-diphosphate phosphohydrolase, EC 3.6.1.27
   H2O + Undecaprenyl diphosphate <-> H(+) + ditrans,octacis-undecaprenyl phosphate + phosphate  (intracellular)
   Genes: Shal_1013 or MetaCyc_GH1X_1030_MONOMER

10. UDPMurAc(oyl-L-Ala-D-gamma-Glu-L-Lys-D-Ala-D-Ala):undecaprenyl-phosphate phospho-N-acetylmuramoyl-pentapeptide-transferase, EC 2.7.8.13
   undecaprenyldiphosphonato-N-acetylmuramoyl-L-alanyl-D-gamma-glutamyl-L-lysyl-D-alanyl-D-alanine + UMP(2-) <-> UDP-N-acetyl-alpha-D-muramoyl-L-alanyl-gamma-D-glutamyl-L-lysyl-D-alanyl-D-alanine + ditrans,octacis-undecaprenyl phosphate  (intracellular)
   Genes: Shal_0452

11. UDP-N-acetylmuramoyl-L-alanyl-gamma-D-glutamyl-meso-2,6-diaminopimeloyl-D-alanyl-D-alanine:undecaprenyl-phosphate phospho-N-acetylmuramoyl-pentapeptide-transferase, EC 2.7.8.13
   UDP-N-acetylmuramoyl-L-alanyl-D-glutamyl-6-carboxy-L-lysyl-D-alanyl-D-alanine + ditrans,octacis-undecaprenyl phosphate <-> N-acetylmuramoyl-L-alanyl-D-glutamyl-meso-2,6-diaminopimelyl-D-alanyl-D-alanine-diphosphoundecaprenol + UMP(2-)  (intracellular)
   Genes: Shal_0452 or MetaCyc_GH1X_456_MONOMER

12. UDP-N-acetyl-D-glucosamine:undecaprenyl-diphospho-N-acetylmuramoyl-L-alanyl-gamma-D-glutamyl-meso-2,6-diaminopimeloyl-D-alanyl-D-alanine 4-beta-N-acetylglucosaminlytransferase, EC 2.4.1.227
   H(+) + N-acetylmuramoyl-L-alanyl-D-glutamyl-meso-2,6-diaminopimelyl-D-alanyl-D-alanine-diphosphoundecaprenyl-N-acetylglucosamine + UDP <-> N-acetylmuramoyl-L-alanyl-D-glutamyl-meso-2,6-diaminopimelyl-D-alanyl-D-alanine-diphosphoundecaprenol + UDP-N-acetyl-alpha-D-glucosamine(2-)  (intracellular)
   Genes: Shal_0455 or MetaCyc_GH1X_459_MONOMER

13. Phosphoenolpyruvate:UDP-N-acetyl-D-glucosamine 1-carboxyvinyl-transferase, EC 2.5.1.7
   UDP-N-acetyl-alpha-D-glucosamine(2-) + phosphoenolpyruvate <-> UDP-N-acetyl-3-O-(1-carboxylatovinyl)-alpha-D-glucosamine + phosphate  (intracellular)
   Genes: Shal_3692 or MetaCyc_GH1X_3815_MONOMER

14. UDP-N-acetyl-D-glucosamine:N-acetyl-alpha-D-muramyl(oyl-L-Ala-gamma-D-Glu-L-Lys-D-Ala-D-Ala)-diphosphoundecaprenol 4-beta-N-acetylglucosaminlytransferase, EC 2.4.1.227
   H(+) + undecaprenyldiphosphonato-N-acetyl-(N-acetylglucosaminyl)muramoyl-L-alanyl-gamma-D-glutamyl-L-lysyl-D-alanyl-D-alanine + UDP <-> undecaprenyldiphosphonato-N-acetylmuramoyl-L-alanyl-D-gamma-glutamyl-L-lysyl-D-alanyl-D-alanine + UDP-N-acetyl-alpha-D-glucosamine(2-)  (intracellular)
   Genes: Shal_0455 or MetaCyc_GH1X_459_MONOMER

Subsystem: Peptidoglycan biosynthesis